# De Novo Triacylglycerol Biosynthesis TG(22:0/14:0/24:0) (PW154719)

Organism: Bos taurus
Category: Metabolic
Propagated by homology from PW020354

## Summary
A triglyceride (TG, triacylglycerol, TAG, or triacylglyceride) is an ester derived from glycerol and three fatty acids. Triglycerides are the main constituents of body fat in humans and other animals, as well as vegetable fat. They are also present in the blood to enable the bidirectional transference of adipose fat and blood glucose from the liver, and are a major component of human skin oils. (Wikipedia) De novo biosynthesis of triglycerides is also known as the phosphatidic acid pathway, and it is mainly associated with the liver and adipose tissue. All membrane-localized enzymes are coloured dark green in the image. First, dihydroxyacetone phosphate (or glycerone phosphate) from glycolysis is used by the cytosolic enzyme glycerol-3-phosphate dehydrogenase [NAD(+)] to synthesize sn-glycerol 3-phosphate. Second, the mitochondrial outer membrane enzyme glycerol-3-phosphate acyltransferase esterifies an acyl-group to the sn-1 position of sn-glycerol 3-phosphate to form 1-acyl-sn-glycerol 3-phosphate (lysophosphatidic acid or LPA). The next three steps are localized to the endoplasmic reticulum membrane. The enzyme 1-acyl-sn-glycerol-3-phosphate acyltransferase converts LPA into phosphatidic acid (1,2-diacyl-sn-glycerol 3-phosphate) by esterifying an acyl-group to the sn-2 position of the glycerol backbone. Next, magnesium-dependent phosphatidate phosphatase catalyzes the conversion of phosphatidic acid into diacylglycerol. Last, the enzyme diacylglycerol O-acyltransferase synthesizes triacylglycerol from diacylglycerol and a fatty acyl-CoA.

## Reactions among these elements
1. Dihydroxyacetone phosphate + NADH => Glycerol 3-phosphate + NAD; enzyme: Glycerol-3-phosphate dehydrogenase [NAD(+)], cytoplasmic (GPD1)
2. Docosanoyl-CoA + Glycerol 3-phosphate => Coenzyme A + LysoPA(22:0/0:0); enzyme: Glycerol-3-phosphate acyltransferase (GNPAT)
3. LysoPA(22:0/0:0) + Tetradecanoyl-CoA  => Coenzyme A + PA(22:0/14:0); enzyme: 1-Acyl-sn-glycerol-3-phosphate acyltransferase (AGPAT1)
4. PA(22:0/14:0) + Water => DG(22:0/14:0/0:0) + Phosphate; enzyme: Phosphatidate phosphatase
5. DG(22:0/14:0/0:0) + Tetracosanoyl-CoA   => TG(22:0/14:0/24:0) + Coenzyme A; enzyme: Diacylglycerol O-acyltransferase

## Proteins
Glycerol-3-phosphate dehydrogenase [NAD(+)], cytoplasmic (GPD1, Q5EA88)

## Metabolites
Coenzyme A; DG(22:0/14:0/0:0); Dihydroxyacetone phosphate; Docosanoyl-CoA; Glycerol 3-phosphate; Hydrogen Ion; LysoPA(22:0/0:0); NAD; NADH; PA(22:0/14:0); Phosphate; Tetracosanoyl-CoA  ; Tetradecanoyl-CoA ; TG(22:0/14:0/24:0); Water